superpathway of cholesterol degradation I (cholesterol oxidase) in an organism or community that the file does not name
Subsystem of esiliculosus (AuReMe/aureme_docker), a genome-scale metabolic model of an organism or community that the file does not name. It holds 3 reactions and 5 genes.
The model file names no subsystems; reactions are grouped by the subsystem or pathway that their identifiers have in BiGG, VMH, KEGG or MetaCyc, so a group may be only a fragment of its pathway.

- 3-[(3aS,4S,5R,7aS)-5-hydroxy-7a-methyl-1-oxo-octahydro-1H-inden-4-yl]-3-hydroxypropanoyl-CoA + NAD+ => NADH + 3-[(3aS,4S,5R,7aS)-5-hydroxy-7a-methyl-1-oxo-octahydro-1H-inden-4-yl]-3-oxopropanoyl-CoA + H+ in the cytosol. 3-[(3aS,4S,5R,7aS)-5-hydroxy-7a-methyl-1-oxo-octahydro-1H-inden-4-yl]-3-hydroxypropanoate dehydrogenase, encoded by Ec-14_006530 or Ec-19_005290.
- 24-hydroxy-3-oxocholest-4-en-26-oyl-CoA + NAD+ => NADH + H+ + 3,24-dioxocholest-4-en-26-oyl-CoA in the cytosol. 3-hydroxyacyl-CoA dehydrogenase, encoded by Ec-14_006530 or Ec-19_005290.
- 3-[(3aS,4S,7aS)-7a-methyl-1,5-dioxo-octahydro-1H-inden-4-yl]propanoyl-CoA + NADPH + H+ => 5-hydroxy-3-[(3aS,4S,5R,7aS)-7a-methyl-1,5-dioxo-octahydro-1H-inden-4-yl]propanoyl-CoA + NADP+ in the cytosol. 5-hydroxy-3-[(3aS,4S,5R,7aS)-7a-methyl-1,5-dioxo-octahydro-1H-inden-4-yl]propanoyl-CoA 5-dehydrogenase, encoded by Ec-15_000670 or Ec-06_002740 or Ec-21_001850.

Genes: Ec-14_006530, Ec-19_005290, Ec-15_000670, Ec-06_002740, Ec-21_001850